Model Exported from COBRA Toolbox (hongzhonglu/yeast_GEM_multi_omics_analysis): tRNA metabolism
Organism: Saccharomyces cerevisiae S288C
24 reactions and 25 genes.

reaction | equation | compartment | EC | gene rule | PMID
r_0157: alanyl-tRNA synthetase | ATP + L-alanine + tRNA(Ala) -> Ala-tRNA(Ala) + AMP + diphosphate | cytoplasm | - | ALA1 | -
r_0209: arginyl-tRNA synthetase | ATP + L-arginine + tRNA(Arg) -> AMP + Arg-tRNA(Arg) + diphosphate | cytoplasm | - | YDR341C | -
r_0212: Asparaginyl-tRNA synthetase | ATP + L-asparagine + tRNA(Asn) -> AMP + Asn-tRNA(Asn) + diphosphate | cytoplasm | - | DED81 | -
r_0220: Aspartyl-tRNA synthetase | ATP + L-aspartate + tRNA(Asp) -> AMP + Asp-tRNA(Asp) + diphosphate | cytoplasm | - | DPS1 | -
r_0313: cysteinyl-tRNA synthetase | ATP + L-cysteine + tRNA(Cys) -> AMP + Cys-tRNA(Cys) + diphosphate | cytoplasm | - | CRS1 | -
r_0478: glutaminyl-tRNA synthetase | ATP + L-glutamine + tRNA(Gln) -> AMP + diphosphate + Gln-tRNA(Gln) | cytoplasm | - | GLN4 | -
r_0479: glutamyl-tRNA synthetase | ATP + L-glutamate + tRNA(Glu) -> AMP + diphosphate + Glu-tRNA(Glu) | cytoplasm | - | GUS1 | -
r_0512: glycyl-tRNA synthetase | ATP + L-glycine + tRNA(Gly) -> AMP + diphosphate + Gly-tRNA(Gly) | cytoplasm | - | GRS1 or GRS2 | -
r_0539: histidyl-tRNA synthetase | ATP + L-histidine + tRNA(His) -> AMP + diphosphate + His-tRNA(His) | cytoplasm | - | HTS1 | -
r_0540: histidyl-tRNA synthetase | ATP + L-histidine + tRNA(His) -> AMP + diphosphate + His-tRNA(His) | cytoplasm | - | HTS1 | -
r_0665: isoleucyl-tRNA synthetase | ATP + L-isoleucine + tRNA(Ile) -> AMP + diphosphate + Ile-tRNA(Ile) | cytoplasm | - | ILS1 | -
r_0701: leucyl-tRNA synthetase | ATP + L-leucine + tRNA(Leu) -> AMP + diphosphate + Leu-tRNA(Leu) | cytoplasm | - | CDC60 | -
r_0711: lysyl-tRNA synthetase | ATP + L-lysine + tRNA(Lys) -> AMP + diphosphate + Lys-tRNA(Lys) | cytoplasm | - | KRS1 | -
r_0729: methionyl-tRNA synthetase | ATP + L-methionine + tRNA(Met) -> AMP + diphosphate + Met-tRNA(Met) | cytoplasm | - | MES1 | -
r_0852: phenylalanyl-tRNA synthetase | ATP + L-phenylalanine + tRNA(Phe) -> AMP + diphosphate + Phe-tRNA(Phe) | cytoplasm | - | FRS2 and FRS1 | -
r_0941: prolyl-tRNA synthetase | ATP + L-proline + tRNA(Pro) -> AMP + diphosphate + Pro-tRNA(Pro) | cytoplasm | - | YHR020W | -
r_0995: seryl-tRNA synthetase | ATP + L-serine + tRNA(Ser) -> AMP + diphosphate + Ser-tRNA(Ser) | cytoplasm | - | SES1 or DIA4 | -
r_1042: threonyl-tRNA synthetase | ATP + L-threonine + tRNA(Thr) -> AMP + diphosphate + Thr-tRNA(Thr) | cytoplasm | - | THS1 | -
r_1057: tryptophanyl-tRNA synthetase | ATP + L-tryptophan + tRNA(Trp) -> AMP + diphosphate + Trp-tRNA(Trp) | cytoplasm | - | WRS1 | -
r_1066: tyrosyl-tRNA synthetase | ATP + L-tyrosine + tRNA(Tyr) -> AMP + diphosphate + Tyr-tRNA(Tyr) | cytoplasm | - | TYS1 | -
r_1089: valyl-tRNA synthetase | ATP + L-valine + tRNA(Val) -> AMP + diphosphate + Val-tRNA(Val) | cytoplasm | - | VAS1 | -
r_1090: valyl-tRNA synthetase | ATP + L-valine + tRNA(Val) -> AMP + diphosphate + Val-tRNA(Val) | cytoplasm | - | VAS1 | -
r_4155: Glutamyl-tRNA(Gln) amidotransferase subunit B, mitochondrial (Glu-AdT subunit B) (EC 6.3.5.-) (Cytochrome c oxidase assembly factor PET112) | ATP + H2O + L-glutamyl-tRNA(Gln) + L-glutamine -> ADP + H+ + L-glutamate + phosphate + Gln-tRNA(Gln) | cytoplasm | - | PET112 | -
r_0480: glutamyl-tRNA synthetase | ATP + L-glutamate + tRNA(Glu) -> AMP + diphosphate + Glu-tRNA(Glu) | cytoplasm | - | MSE1 | -